Ascorbate and aldarate metabolism in Lacticaseibacillus paracasei subsp. paracasei Lpp74
Subsystem of Lactobacillus paracasei subsp. paracasei Lpp74 (Tjmoutinho/Lactobacillus), a genome-scale metabolic model of Lacticaseibacillus paracasei subsp. paracasei Lpp74. It holds 3 reactions and 3 genes.
The model file names no subsystems; reactions are grouped by the subsystem or pathway that their identifiers have in BiGG, VMH, KEGG or MetaCyc, so a group may be only a fragment of its pathway.

reaction | equation | compartment | EC | gene rule | PMID
rxn03887_c: galactarate hydro-lyase (5-dehydro-4-deoxy-D-glucarate-forming) | D-Mucic acid => H2O + 5-Dehydro-4-deoxy-D-glucarate | cytosol | 4.2.1.42 | 1256199_._3_._peg_._1818 | -
rxn07492_c: L-ascorbate 6-phosphate lactonase | H2O + L-Ascorbate 6-phosphate => 3-keto-L-gulonate-6-phosphate | cytosol | 3.1.1.- | 1256199_._3_._peg_._273 | -
rxn07493_c: rxn07493 | Phosphate + H+ + GDP-L-galactose <=> GDP + L-Galactose 1-phosphate | cytosol | 2.7.7.-, 2.7.7.69 | 1256199_._3_._peg_._1630 | -

Genes: 1256199_._3_._peg_._1818, 1256199_._3_._peg_._273, 1256199_._3_._peg_._1630